Pathway: Metabolic pathways - Pseudomonas nitroreducens (part 8 of 10)
KEGG pathway pnt01100
Organism: Pseudomonas nitroreducens (Prokaryotes > Bacteria > other Gammaproteobacteria > Pseudomonas)
Derived from the reference map by orthology, which does not show that the pathway is active here.

[Further reactions]
GTP <=> GMP. GTP + H2O <=> GMP + Diphosphate (R00426, EC 3.6.1.9). Catalysed by nucleoside triphosphate diphosphatase: mazG.
GTP <=> Guanosine 3'-diphosphate 5'-triphosphate. ATP + GTP <=> AMP + Guanosine 3'-diphosphate 5'-triphosphate (R00429, EC 2.7.6.5). Catalysed by GTP pyrophosphokinase: relA (G5B91_23680); GTP diphosphokinase / guanosine-3',5'-bis(diphosphate) 3'-diphosphatase: spoT (G5B91_31475).
Guanosine 3'-diphosphate 5'-triphosphate <=> Guanosine 3',5'-bis(diphosphate). Guanosine 3'-diphosphate 5'-triphosphate + H2O <=> Guanosine 3',5'-bis(diphosphate) + Orthophosphate (R03409, EC 3.6.1.11, 3.6.1.40). Catalysed by exopolyphosphatase / guanosine-5'-triphosphate,3'-diphosphate pyrophosphatase: ppx (G5B91_01875).
Guanosine 3',5'-bis(diphosphate) <=> GDP. Guanosine 3',5'-bis(diphosphate) + H2O <=> GDP + Diphosphate (R00336, EC 3.1.7.2). Catalysed by GTP diphosphokinase / guanosine-3',5'-bis(diphosphate) 3'-diphosphatase: spoT.
GDP <=> GTP. GTP + Pyruvate <=> GDP + Phosphoenolpyruvate (R00430, EC 2.7.1.40). Catalysed by pyruvate kinase: pyk.
GTP <=> 3',5'-Cyclic GMP. GTP <=> 3',5'-Cyclic GMP + Diphosphate (R00434, EC 4.6.1.1). Catalysed by adenylate cyclase: G5B91_10585; adenylate cyclase, class 1: G5B91_31170.
Guanine <=> GMP. GMP + Diphosphate <=> Guanine + 5-Phospho-alpha-D-ribose 1-diphosphate (R01229, EC 2.4.2.22, 2.4.2.8). Catalysed by hypoxanthine phosphoribosyltransferase: G5B91_26750; xanthine phosphoribosyltransferase: G5B91_31305.
Xanthine <=> Xanthosine 5'-phosphate. Xanthosine 5'-phosphate + Diphosphate <=> Xanthine + 5-Phospho-alpha-D-ribose 1-diphosphate (R02142, EC 2.4.2.22, 2.4.2.8). Catalysed by hypoxanthine phosphoribosyltransferase: G5B91_26750; xanthine phosphoribosyltransferase: G5B91_31305.
Xanthosine 5'-phosphate <=> Xanthosine. Xanthosine 5'-phosphate + H2O <=> Xanthosine + Orthophosphate (R02719, EC 3.1.3.5). Catalysed by 5'-nucleotidase: G5B91_11775; 5'/3'-nucleotidase: surE.
Xanthosine <=> Xanthine. Xanthosine + Orthophosphate <=> Xanthine + alpha-D-Ribose 1-phosphate (R02297, EC 2.4.2.1). Catalysed by purine/pyrimidine-nucleoside phosphorylase: G5B91_13450.
dGTP <=> dGMP. dGTP + H2O <=> dGMP + Diphosphate (R01855, EC 3.6.1.-). Catalysed by XTP/dITP diphosphohydrolase: rdgB (G5B91_02315).
dGTP <=> Deoxyguanosine. dGTP + H2O <=> Deoxyguanosine + Triphosphate (R01856, EC 3.1.5.1). Catalysed by dGTPase: G5B91_22180.
Deoxyguanosine <=> dGMP. dGMP + H2O <=> Deoxyguanosine + Orthophosphate (R01968, EC 3.1.3.5). Catalysed by 5'-nucleotidase: G5B91_11775; 5'/3'-nucleotidase: surE.
GTP <=> dGTP. GTP + Formate <=> dGTP + CO2 + H2O (R11633, EC 1.1.98.6). Catalysed by ribonucleoside-triphosphate reductase (formate): G5B91_28915.
Dihydrofolate <=> Folate. Dihydrofolate + NAD+ <=> Folate + NADH + H+ (R02235, EC 1.5.1.3). Catalysed by dihydrofolate reductase: G5B91_30610.
Folate <=> Tetrahydrofolate. Tetrahydrofolate + 2 NAD+ <=> Folate + 2 NADH + 2 H+ (R00937, EC 1.5.1.3). Catalysed by dihydrofolate reductase: G5B91_30610.
Tetrahydrofolate <=> 10-Formyltetrahydrofolate. 10-Formyltetrahydrofolate + H2O <=> Formate + Tetrahydrofolate (R00944, EC 3.5.1.10). Catalysed by formyltetrahydrofolate deformylase: purU (G5B91_26775), G5B91_31850.
Folinic acid <=> 5,10-Methenyltetrahydrofolate. ATP + Folinic acid + H+ <=> ADP + Orthophosphate + 5,10-Methenyltetrahydrofolate (R02301, EC 6.3.3.2). Catalysed by 5-formyltetrahydrofolate cyclo-ligase: G5B91_01975.
Tetrahydrofolate <=> 10-Formyltetrahydrofolate. L-Methionyl-tRNA + 10-Formyltetrahydrofolate <=> Tetrahydrofolate + N-Formylmethionyl-tRNA (R03940, EC 2.1.2.9). Catalysed by methionyl-tRNA formyltransferase: fmt (G5B91_00155).
Tetrahydrofolate <=> 5,10-Methenyltetrahydrofolate. 5'-Phosphoribosylglycinamide + 5,10-Methenyltetrahydrofolate + H2O <=> 5'-Phosphoribosyl-N-formylglycinamide + Tetrahydrofolate (R04326, EC 2.1.2.2). Catalysed by phosphoribosylglycinamide formyltransferase 1: purN.
Folate <=> Tetrahydrofolate. Tetrahydrofolate + 2 NADP+ <=> Folate + 2 NADPH + 2 H+ (R00940, EC 1.5.1.3). Catalysed by dihydrofolate reductase: G5B91_30610.
Dihydrofolate <=> Folate. Dihydrofolate + NADP+ <=> Folate + NADPH + H+ (R02236, EC 1.5.1.3). Catalysed by dihydrofolate reductase: G5B91_30610.
L-Methionine <=> Methanethiol. O-Acetyl-L-homoserine + Methanethiol <=> L-Methionine + Acetate (R00651, EC 2.5.1.49). Catalysed by O-acetylhomoserine (thiol)-lyase: G5B91_29815.
Thiosulfate <=> Sulfite. Thiosulfate + Cyanide ion <=> Sulfite + Thiocyanate (R01931, EC 2.8.1.1). Catalysed by thiosulfate/3-mercaptopyruvate sulfurtransferase: G5B91_19315, G5B91_23630, G5B91_29490; thiosulfate sulfurtransferase: glpE (G5B91_03020).
P1,P4-Bis(5'-adenosyl)tetraphosphate <=> ADP. P1,P4-Bis(5'-adenosyl)tetraphosphate + H2O <=> 2 ADP (R00125, EC 3.6.1.41). Catalysed by bis(5'-nucleosyl)-tetraphosphatase (symmetrical): G5B91_03025.
AMP <=> Adenine. AMP + H2O <=> Adenine + D-Ribose 5-phosphate (R00182, EC 3.2.2.4). Catalysed by AMP nucleosidase: amn (G5B91_04155); pyrimidine/purine-5'-nucleotide nucleosidase: G5B91_08465.
Adenosine <=> Adenine. Adenosine + Orthophosphate <=> Adenine + alpha-D-Ribose 1-phosphate (R01561, EC 2.4.2.1). Catalysed by purine-nucleoside/S-methyl-5'-thioadenosine phosphorylase / adenosine deaminase: pgeF; purine/pyrimidine-nucleoside phosphorylase: G5B91_13450.
AMP <=> Adenine. AMP + Diphosphate <=> Adenine + 5-Phospho-alpha-D-ribose 1-diphosphate (R00190, EC 2.4.2.7). Catalysed by adenine phosphoribosyltransferase: G5B91_20390.
ATP <=> AMP. ATP + H2O <=> AMP + Diphosphate (R00087, EC 3.6.1.9). Catalysed by nucleoside triphosphate diphosphatase: mazG.
ATP <=> 3',5'-Cyclic AMP. ATP <=> 3',5'-Cyclic AMP + Diphosphate (R00089, EC 4.6.1.1). Catalysed by adenylate cyclase: G5B91_10585; adenylate cyclase, class 1: G5B91_31170.
3',5'-Cyclic AMP <=> AMP. 3',5'-Cyclic AMP + H2O <=> AMP (R00191, EC 3.1.4.53). Catalysed by 3',5'-cyclic-AMP phosphodiesterase: cpdA (G5B91_29570).
dATP <=> dADP. dATP + Pyruvate <=> dADP + Phosphoenolpyruvate (R01138, EC 2.7.1.40). Catalysed by pyruvate kinase: pyk.
dADP <=> dAMP. ATP + dAMP <=> ADP + dADP (R01547, EC 2.7.4.3). Catalysed by adenylate kinase: adk.
dAMP <=> Deoxyadenosine. dAMP + H2O <=> Deoxyadenosine + Orthophosphate (R02088, EC 3.1.3.5). Catalysed by 5'-nucleotidase: G5B91_11775; 5'/3'-nucleotidase: surE.
ATP <=> dATP. ATP + Formate <=> dATP + CO2 + H2O (R11634, EC 1.1.98.6). Catalysed by ribonucleoside-triphosphate reductase (formate): G5B91_28915.
Dimethyl sulfone <=> Methanesulfonic acid. Dimethyl sulfone + 2 Reduced FMN + 2 Oxygen <=> Methanesulfonic acid + Formaldehyde + 2 FMN + 2 H2O (R10203, EC 1.14.14.35). Catalysed by dimethylsulfone monooxygenase: sfnG (G5B91_13950).
Methanesulfonic acid <=> Sulfite. Methanesulfonic acid + Reduced FMN + Oxygen <=> FMN + Sulfite + H2O + Formaldehyde (R10206, EC 1.14.14.34, 1.14.14.5). Catalysed by FMN reductase: ssuE (G5B91_09855), msuE (G5B91_13925); alkanesulfonate monooxygenase: G5B91_01675, ssuD (G5B91_09865), ssuD (G5B91_13930), ssuD (G5B91_16650), G5B91_28630.
L-Methionine <=> L-Methionine S-oxide. L-Methionine + Thioredoxin disulfide + H2O <=> L-Methionine S-oxide + Thioredoxin (R02025, EC 1.8.4.14). Catalysed by L-methionine (R)-S-oxide reductase: G5B91_21300.
Cob(I)yrinate a,c diamide <=> Adenosyl cobyrinate a,c diamide. Cob(I)yrinate a,c diamide + ATP <=> Adenosyl cobyrinate a,c diamide + Triphosphate (R05220, EC 2.5.1.17). Catalysed by cob(I)alamin adenosyltransferase: G5B91_06170; cob(I)alamin adenosyltransferase: cobO.
1-(5'-Phosphoribosyl)-5-amino-4-imidazolecarboxamide <=> 5-Amino-4-imidazolecarboxyamide. 1-(5'-Phosphoribosyl)-5-amino-4-imidazolecarboxamide + Diphosphate <=> 5-Amino-4-imidazolecarboxyamide + 5-Phospho-alpha-D-ribose 1-diphosphate (R04378, EC 2.4.2.7). Catalysed by adenine phosphoribosyltransferase: G5B91_20390.
Hypoxanthine <=> Adenine. Adenine + H2O <=> Hypoxanthine + Ammonia (R01244, EC 3.5.4.2). Catalysed by adenine deaminase: G5B91_00945.
IMP <=> Hypoxanthine. IMP + Diphosphate <=> Hypoxanthine + 5-Phospho-alpha-D-ribose 1-diphosphate (R01132, EC 2.4.2.8). Catalysed by hypoxanthine phosphoribosyltransferase: G5B91_26750.
Dimethylallyl diphosphate <=> tRNA containing 6-isopentenyladenosine. Dimethylallyl diphosphate + tRNA adenine <=> Diphosphate + tRNA containing 6-isopentenyladenosine (R01122, EC 2.5.1.75). Catalysed by tRNA dimethylallyltransferase: miaA (G5B91_29435).
3-Methyl-2-oxobutanoic acid <=> L-Valine. L-Valine + Pyruvate <=> 3-Methyl-2-oxobutanoic acid + L-Alanine (R01215, EC 2.6.1.66). Catalysed by alanine-synthesizing transaminase: G5B91_21340.
3-Methyl-2-oxobutanoic acid <=> L-Valine. L-Valine + H2O + NAD+ <=> 3-Methyl-2-oxobutanoic acid + Ammonia + NADH + H+ (R01434, EC 1.4.1.9). Catalysed by leucine dehydrogenase: G5B91_26365.
3-Methyl-2-oxobutanoic acid <=> [Dihydrolipoyllysine-residue (2-methylpropanoyl)transferase] S-(2-methylpropanoyl)dihydrolipoyllysine. 3-Methyl-2-oxobutanoic acid + Enzyme N6-(lipoyl)lysine <=> [Dihydrolipoyllysine-residue (2-methylpropanoyl)transferase] S-(2-methylpropanoyl)dihydrolipoyllysine + CO2 (R01701, EC 1.2.4.4). Catalysed by 2-oxoisovalerate dehydrogenase E1 component subunit alpha: G5B91_16165; 2-oxoisovalerate dehydrogenase E1 component subunit beta: G5B91_16160.
2-Oxobutanoate <=> 2-(alpha-Hydroxypropyl)thiamine diphosphate. 2-Oxobutanoate + Thiamin diphosphate <=> 2-(alpha-Hydroxypropyl)thiamine diphosphate + CO2 (R10996, EC 1.2.4.4). Catalysed by 2-oxoisovalerate dehydrogenase E1 component subunit alpha: G5B91_16165; 2-oxoisovalerate dehydrogenase E1 component subunit beta: G5B91_16160.
2-(alpha-Hydroxypropyl)thiamine diphosphate <=> Enzyme N6-(S-propyldihydrolipoyl)lysine. 2-(alpha-Hydroxypropyl)thiamine diphosphate + Enzyme N6-(lipoyl)lysine <=> Enzyme N6-(S-propyldihydrolipoyl)lysine + Thiamin diphosphate (R10997, EC 1.2.4.4). Catalysed by 2-oxoisovalerate dehydrogenase E1 component subunit alpha: G5B91_16165; 2-oxoisovalerate dehydrogenase E1 component subunit beta: G5B91_16160.
(S)-3-Methyl-2-oxopentanoic acid <=> L-Isoleucine. L-Isoleucine + NAD+ + H2O <=> (S)-3-Methyl-2-oxopentanoic acid + Ammonia + NADH + H+ (R02196, EC 1.4.1.9). Catalysed by leucine dehydrogenase: G5B91_26365.
(S)-3-Methyl-2-oxopentanoic acid <=> [Dihydrolipoyllysine-residue (2-methylpropanoyl)transferase] S-(2-methylbutanoyl)dihydrolipoyllysine. (S)-3-Methyl-2-oxopentanoic acid + Enzyme N6-(lipoyl)lysine <=> [Dihydrolipoyllysine-residue (2-methylpropanoyl)transferase] S-(2-methylbutanoyl)dihydrolipoyllysine + CO2 (R04225, EC 1.2.4.4). Catalysed by 2-oxoisovalerate dehydrogenase E1 component subunit alpha: G5B91_16165; 2-oxoisovalerate dehydrogenase E1 component subunit beta: G5B91_16160.
(S)-2-Methylbutanoyl-CoA <=> [Dihydrolipoyllysine-residue (2-methylpropanoyl)transferase] S-(2-methylbutanoyl)dihydrolipoyllysine. (S)-2-Methylbutanoyl-CoA + Enzyme N6-(dihydrolipoyl)lysine <=> CoA + [Dihydrolipoyllysine-residue (2-methylpropanoyl)transferase] S-(2-methylbutanoyl)dihydrolipoyllysine (R03174, EC 2.3.1.168). Catalysed by 2-oxoisovalerate dehydrogenase E2 component (dihydrolipoyl transacylase): G5B91_16155.
D-Fructose 1-phosphate <=> Glycerone phosphate. D-Fructose 1-phosphate <=> Glycerone phosphate + D-Glyceraldehyde (R02568, EC 4.1.2.13). Catalysed by fructose-bisphosphate aldolase, class II: fba.
D-Fructose 1-phosphate <=> D-Fructose 1,6-bisphosphate. ATP + D-Fructose 1-phosphate <=> ADP + D-Fructose 1,6-bisphosphate (R13203, EC 2.7.1.56). Catalysed by 1-phosphofructokinase: pfkB (G5B91_05440).
D-Fructose <=> D-Fructose 1-phosphate. Protein N(pi)-phospho-L-histidine + D-Fructose <=> Protein histidine + D-Fructose 1-phosphate (R03232, EC 2.7.1.202). Catalysed by fructose PTS system EIIBC or EIIC component: G5B91_05445.
beta-D-Glucose <=> beta-D-Glucose 6-phosphate. ATP + beta-D-Glucose <=> ADP + beta-D-Glucose 6-phosphate (R01600, EC 2.7.1.2). Catalysed by glucokinase: G5B91_10290.
CTP <=> CMP. CTP + H2O <=> CMP + Diphosphate (R00515, EC 3.6.1.9, 3.6.1.-). Catalysed by nucleoside triphosphate diphosphatase: mazG; nucleoside triphosphate pyrophosphatase: G5B91_05760.
CMP <=> Cytosine. CMP + H2O <=> Cytosine + D-Ribose 5-phosphate (R00510, EC 3.2.2.10). Catalysed by pyrimidine/purine-5'-nucleotide nucleosidase: G5B91_08465.
CMP <=> Cytidine. CMP + H2O <=> Cytidine + Orthophosphate (R00511, EC 3.1.3.5). Catalysed by 5'-nucleotidase: G5B91_11775; 5'/3'-nucleotidase: surE.
Uracil <=> Cytosine. Cytosine + H2O <=> Uracil + Ammonia (R00974, EC 3.5.4.1). Catalysed by cytosine/creatinine deaminase: codA (G5B91_15930).
Cytidine <=> Cytosine. Cytidine + Orthophosphate <=> Cytosine + alpha-D-Ribose 1-phosphate (R02296, EC 2.4.2.2). Catalysed by purine/pyrimidine-nucleoside phosphorylase: G5B91_13450.
CDP <=> CMP. ATP + CMP <=> ADP + CDP (R00512, EC 2.7.4.25). Catalysed by CMP/dCMP kinase: cmk (G5B91_23475).
dCTP <=> dUTP. dCTP + H2O <=> dUTP + Ammonia (R02325, EC 3.5.4.13). Catalysed by dCTP deaminase: G5B91_08545.
dUDP <=> dUMP. ATP + dUMP <=> ADP + dUDP (R02098, EC 2.7.4.9). Catalysed by dTMP kinase: G5B91_21790.
dUTP <=> UTP. UTP + Formate <=> dUTP + CO2 + H2O (R11635, EC 1.1.98.6). Catalysed by ribonucleoside-triphosphate reductase (formate): G5B91_28915.
CTP <=> dCTP. CTP + Formate <=> dCTP + CO2 + H2O (R11636, EC 1.1.98.6). Catalysed by ribonucleoside-triphosphate reductase (formate): G5B91_28915.
L-Serine <=> D-Serine (R00589, EC 5.1.1.10). Catalysed by amino-acid racemase: G5B91_08690.
L-Serine <=> Dehydroalanine. L-Serine <=> Dehydroalanine + H2O (R00590, EC 4.3.1.17). Catalysed by L-serine dehydratase: G5B91_08275, G5B91_32290.
L-Serine <=> L-Cysteine. L-Serine + Hydrogen sulfide <=> L-Cysteine + H2O (R00891, EC 4.2.1.22). Catalysed by cystathionine beta-synthase: G5B91_02375.
L-Serine <=> 5,10-Methylenetetrahydromethanopterin. L-Serine + 5,6,7,8-Tetrahydromethanopterin <=> 5,10-Methylenetetrahydromethanopterin + Glycine + H2O (R09099, EC 2.1.2.1). Catalysed by glycine hydroxymethyltransferase: G5B91_04995, G5B91_31825.
D-Glycerate <=> 2-Hydroxy-3-oxopropanoate. D-Glycerate + NAD+ <=> 2-Hydroxy-3-oxopropanoate + NADH + H+ (R01745, EC 1.1.1.60). Catalysed by 2-hydroxy-3-oxopropionate reductase: G5B91_10650.
D-Glycerate <=> 2-Hydroxy-3-oxopropanoate. D-Glycerate + NADP+ <=> 2-Hydroxy-3-oxopropanoate + NADPH + H+ (R01747, EC 1.1.1.60). Catalysed by 2-hydroxy-3-oxopropionate reductase: G5B91_10650.
N-Acetyl-D-glucosamine <=> N-Acetyl-alpha-D-glucosamine 1-phosphate. N-Acetyl-D-glucosamine + ATP <=> N-Acetyl-alpha-D-glucosamine 1-phosphate + ADP (R08968, EC 2.7.1.162, 2.7.1.-). Catalysed by N-acetylmuramate 1-kinase: G5B91_03055, G5B91_14915.
Chitobiose <=> N-Acetyl-D-glucosamine. Chitobiose + H2O <=> 2 N-Acetyl-D-glucosamine (R00022, EC 3.2.1.52). Catalysed by beta-N-acetylhexosaminidase: nagZ (G5B91_21975).
Uroporphyrinogen I <=> Coproporphyrinogen I. Uroporphyrinogen I <=> Coproporphyrinogen I + 4 CO2 (R04972, EC 4.1.1.37). Catalysed by uroporphyrinogen decarboxylase: hemE.
Protoporphyrin <=> Magnesium protoporphyrin. ATP + Protoporphyrin + Magnesium cation + H2O <=> ADP + Orthophosphate + Magnesium protoporphyrin + 2 H+ (R03877, EC 6.6.1.1). Catalysed by magnesium chelatase subunit I: G5B91_03685.
Heme <=> Heme O. Heme + H2O + trans,trans-Farnesyl diphosphate <=> Heme O + Diphosphate (R07411, EC 2.5.1.141). Catalysed by heme o synthase: G5B91_00565, G5B91_05320.
Heme O <=> Heme A. Heme O + H2O + 2 Acceptor <=> Heme A + 2 Reduced acceptor (R07412, EC 1.17.99.9). Catalysed by heme a synthase: G5B91_00570.
Hydroxyproline <=> L-1-Pyrroline-3-hydroxy-5-carboxylate. Hydroxyproline + NAD+ <=> L-1-Pyrroline-3-hydroxy-5-carboxylate + NADH + H+ (R03291, EC 1.5.1.2). Catalysed by pyrroline-5-carboxylate reductase: G5B91_02350.
Hydroxyproline <=> L-1-Pyrroline-3-hydroxy-5-carboxylate. Hydroxyproline + NADP+ <=> L-1-Pyrroline-3-hydroxy-5-carboxylate + NADPH + H+ (R03293, EC 1.5.1.2). Catalysed by pyrroline-5-carboxylate reductase: G5B91_02350.
alpha-D-Ribose 1-phosphate <=> D-Ribose 5-phosphate (R01057, EC 5.4.2.2). Catalysed by phosphomannomutase / phosphoglucomutase: G5B91_31420.
UMP <=> UTP. UTP + H2O <=> UMP + Diphosphate (R00662, EC 3.6.1.9, 3.6.1.-). Catalysed by nucleoside triphosphate diphosphatase: mazG; nucleoside triphosphate pyrophosphatase: G5B91_05760; UTP pyrophosphatase: G5B91_29925.
UMP <=> Uridine. UMP + H2O <=> Uridine + Orthophosphate (R00963, EC 3.1.3.5). Catalysed by 5'-nucleotidase: G5B91_11775; 5'/3'-nucleotidase: surE.
UMP <=> Uracil. UMP + Diphosphate <=> Uracil + 5-Phospho-alpha-D-ribose 1-diphosphate (R00966, EC 2.4.2.9). Catalysed by uracil phosphoribosyltransferase: upp (G5B91_26755); pyrimidine operon attenuation protein / uracil phosphoribosyltransferase: pyrR (G5B91_02395).
UMP <=> Uracil. UMP + H2O <=> Uracil + D-Ribose 5-phosphate (R12955, EC 3.2.2.10). Catalysed by pyrimidine/purine-5'-nucleotide nucleosidase: G5B91_08465.
Riboflavin <=> FMN. FMN + H2O <=> Riboflavin + Orthophosphate (R00548, EC 3.1.3.102). Catalysed by FMN hydrolase / 5-amino-6-(5-phospho-D-ribitylamino)uracil phosphatase: G5B91_31220.
Thiamin diphosphate <=> Thiamin monophosphate. Thiamin diphosphate + H2O <=> Thiamin monophosphate + Orthophosphate (R00615, EC 3.6.1.-). Catalysed by ribosome biogenesis GTPase / thiamine phosphate phosphatase: rsgA.
Thiamin diphosphate <=> Thiamin triphosphate. Thiamin diphosphate + ADP <=> Thiamin triphosphate + AMP (R11319, EC 2.7.4.3). Catalysed by adenylate kinase: adk.
Inositol 1-phosphate <=> myo-Inositol. Inositol 1-phosphate + H2O <=> myo-Inositol + Orthophosphate (R01185, EC 3.1.3.25). Catalysed by myo-inositol-1(or 4)-monophosphatase: G5B91_25475.
Menaquinone <=> Menaquinol. Menaquinone + H+ + NADH <=> Menaquinol + NAD+ (R02964, EC 1.6.5.2). Catalysed by NAD(P)H dehydrogenase (quinone): G5B91_09915, G5B91_16775, G5B91_32190; NAD(P)H dehydrogenase (quinone): wrbA (G5B91_24675).
4-Hydroxybenzoate <=> 4-Hydroxybenzaldehyde. 4-Hydroxybenzaldehyde + NAD+ + H2O <=> 4-Hydroxybenzoate + NADH + H+ (R01293, EC 1.2.1.28). Catalysed by benzaldehyde dehydrogenase (NAD): G5B91_33140.
4-Hydroxybenzoate <=> 3,4-Dihydroxybenzoate. 4-Hydroxybenzoate + Oxygen + NADPH + H+ <=> 3,4-Dihydroxybenzoate + NADP+ + H2O (R01298, EC 1.14.13.2). Catalysed by p-hydroxybenzoate 3-monooxygenase: pobA (G5B91_06935), pobA (G5B91_12885).
2-Polyprenyl-6-methoxyphenol <=> 2-Polyprenyl-6-methoxy-1,4-benzoquinone. 2-Polyprenyl-6-methoxyphenol + Oxygen <=> 2-Polyprenyl-6-methoxy-1,4-benzoquinone + H2O (R08773, EC 1.14.13.-). Catalysed by 2-octaprenyl-6-methoxyphenol hydroxylase: ubiH.
2-Polyprenyl-6-methoxy-1,4-benzoquinone <=> 2-Polyprenyl-3-methyl-6-methoxy-1,4-benzoquinone. 2-Polyprenyl-6-methoxy-1,4-benzoquinone + S-Adenosyl-L-methionine <=> 2-Polyprenyl-3-methyl-6-methoxy-1,4-benzoquinone + S-Adenosyl-L-homocysteine (R08774). Catalysed by demethylmenaquinone methyltransferase / 2-methoxy-6-polyprenyl-1,4-benzoquinol methylase: ubiE.
2-Polyprenyl-3-methyl-6-methoxy-1,4-benzoquinone <=> 2-Polyprenyl-3-methyl-5-hydroxy-6-methoxy-1,4-benzoquinone. 2-Polyprenyl-3-methyl-6-methoxy-1,4-benzoquinone + Reduced acceptor + Oxygen <=> 2-Polyprenyl-3-methyl-5-hydroxy-6-methoxy-1,4-benzoquinone + Acceptor + H2O (R08775, EC 1.14.13.-). Catalysed by 3-demethoxyubiquinol 3-hydroxylase: coq7.
Links Ubiquinol and Ubiquinone. 2 Ubiquinol + Oxygen + 4 H+ <=> 2 Ubiquinone + 2 H2O + 4 H+ (R11325, EC 7.1.1.7). Catalysed by cytochrome bd ubiquinol oxidase subunit I: G5B91_20405, G5B91_28560; cytochrome bd ubiquinol oxidase subunit II: cydB (G5B91_20410), cydB (G5B91_28555).
Links Ubiquinol and Ubiquinone. 2 Ubiquinol + Oxygen + 8 H+ <=> 2 Ubiquinone + 2 H2O + 8 H+ (R11335, EC 7.1.1.3). Catalysed by cytochrome o ubiquinol oxidase subunit II: cyoA (G5B91_05300); cytochrome o ubiquinol oxidase subunit I: cyoB (G5B91_05305).
meso-2,6-Diaminoheptanedioate <=> UDP-N-acetylmuramoyl-L-alanyl-gamma-D-glutamyl-meso-2,6-diaminopimelate. ATP + UDP-N-acetylmuramoyl-L-alanyl-D-glutamate + meso-2,6-Diaminoheptanedioate <=> ADP + Orthophosphate + UDP-N-acetylmuramoyl-L-alanyl-gamma-D-glutamyl-meso-2,6-diaminopimelate (R02788, EC 6.3.2.13). Catalysed by UDP-N-acetylmuramoyl-L-alanyl-D-glutamate--2,6-diaminopimelate ligase: G5B91_06085.
UDP-N-acetylmuramoyl-L-alanyl-gamma-D-glutamyl-meso-2,6-diaminopimelate <=> UDP-N-acetylmuramoyl-L-alanyl-D-glutamyl-6-carboxy-L-lysyl-D-alanyl-D-alanine. ATP + UDP-N-acetylmuramoyl-L-alanyl-gamma-D-glutamyl-meso-2,6-diaminopimelate + D-Alanyl-D-alanine <=> ADP + Orthophosphate + UDP-N-acetylmuramoyl-L-alanyl-D-glutamyl-6-carboxy-L-lysyl-D-alanyl-D-alanine (R04617, EC 6.3.2.10). Catalysed by UDP-N-acetylmuramoyl-tripeptide--D-alanyl-D-alanine ligase: G5B91_06090.
UDP-N-acetylmuramoyl-L-alanyl-D-glutamyl-6-carboxy-L-lysyl-D-alanyl-D-alanine <=> Undecaprenyl-diphospho-N-acetylmuramoyl-L-alanyl-D-glutamyl-meso-2,6-diaminopimeloyl-D-alanyl-D-alanine. UDP-N-acetylmuramoyl-L-alanyl-D-glutamyl-6-carboxy-L-lysyl-D-alanyl-D-alanine + di-trans,poly-cis-Undecaprenyl phosphate <=> UMP + Undecaprenyl-diphospho-N-acetylmuramoyl-L-alanyl-D-glutamyl-meso-2,6-diaminopimeloyl-D-alanyl-D-alanine (R05630, EC 2.7.8.13). Catalysed by phospho-N-acetylmuramoyl-pentapeptide-transferase: G5B91_06095.
Undecaprenyl-diphospho-N-acetylmuramoyl-L-alanyl-D-glutamyl-meso-2,6-diaminopimeloyl-D-alanyl-D-alanine <=> Undecaprenyl-diphospho-N-acetylmuramoyl-(N-acetylglucosamine)-L-alanyl-D-glutamyl-meso-2,6-diaminopimeloyl-D-alanyl-D-alanine. Undecaprenyl-diphospho-N-acetylmuramoyl-L-alanyl-D-glutamyl-meso-2,6-diaminopimeloyl-D-alanyl-D-alanine + UDP-N-acetyl-alpha-D-glucosamine <=> Undecaprenyl-diphospho-N-acetylmuramoyl-(N-acetylglucosamine)-L-alanyl-D-glutamyl-meso-2,6-diaminopimeloyl-D-alanyl-D-alanine + UDP (R05032, EC 2.4.1.227). Catalysed by UDP-N-acetylglucosamine--N-acetylmuramyl-(pentapeptide) pyrophosphoryl-undecaprenol N-acetylglucosamine transferase: murG (G5B91_06110).
UDP-glucose <=> D-Glucose 1-phosphate. UDP-glucose + H2O <=> UMP + D-Glucose 1-phosphate (R00287, EC 3.6.1.9). Catalysed by nucleoside triphosphate diphosphatase: mazG.
UDP-glucose <=> alpha,alpha'-Trehalose 6-phosphate. UDP-glucose + alpha-D-Glucose 6-phosphate <=> UDP + alpha,alpha'-Trehalose 6-phosphate (R02737, EC 2.4.1.15). Catalysed by trehalose 6-phosphate synthase: otsA (G5B91_15650).
alpha,alpha'-Trehalose 6-phosphate <=> alpha,alpha-Trehalose. alpha,alpha'-Trehalose 6-phosphate + H2O <=> alpha,alpha-Trehalose + Orthophosphate (R02778, EC 3.1.3.12). Catalysed by trehalose 6-phosphate phosphatase: otsB (G5B91_15640).
Cellobiose <=> D-Glucose. Cellobiose + H2O <=> 2 D-Glucose (R00306, EC 3.2.1.21). Catalysed by beta-glucosidase: bglX.
Cellodextrin <=> Cellobiose. Cellodextrin + (n-2) H2O <=> (n-2) D-Glucose + Cellobiose (R02887, EC 3.2.1.21). Catalysed by beta-glucosidase: bglX.
beta-D-Glucoside <=> D-Glucose. beta-D-Glucoside + H2O <=> D-Glucose + ROH (R03527, EC 3.2.1.21). Catalysed by beta-glucosidase: bglX.
D-Glucuronolactone <=> D-Glucarate. D-Glucuronolactone + NAD+ + 2 H2O <=> D-Glucarate + NADH + H+ (R02957, EC 1.2.1.3). Catalysed by aldehyde dehydrogenase (NAD+): G5B91_06735, G5B91_23065, G5B91_27480, G5B91_32195.
O-Succinyl-L-homoserine <=> 2-Oxobutanoate. O-Succinyl-L-homoserine + H2O <=> 2-Oxobutanoate + Succinate + Ammonia (R00999, EC 2.5.1.48). Catalysed by cystathionine gamma-synthase: G5B91_28570.
O-Succinyl-L-homoserine <=> L-Homocysteine. O-Succinyl-L-homoserine + Hydrogen sulfide <=> L-Homocysteine + Succinate (R01288, EC 2.5.1.48, 2.5.1.-). Catalysed by cystathionine gamma-synthase: G5B91_28570; O-succinylhomoserine sulfhydrylase: G5B91_22440.
Toluate <=> cis-1,2-Dihydroxy-4-methylcyclohexa-3,5-diene-1-carboxylate. Toluate + Oxygen + NADPH + H+ <=> cis-1,2-Dihydroxy-4-methylcyclohexa-3,5-diene-1-carboxylate + NADP+ (R05291, EC 1.14.12.-). Catalysed by benzoate/toluate 1,2-dioxygenase subunit alpha: benA; benzoate/toluate 1,2-dioxygenase subunit beta: benB; benzoate/toluate 1,2-dioxygenase reductase component: G5B91_12945, G5B91_33235.
cis-1,2-Dihydroxy-4-methylcyclohexa-3,5-diene-1-carboxylate <=> 4-Methylcatechol. cis-1,2-Dihydroxy-4-methylcyclohexa-3,5-diene-1-carboxylate + NADP+ <=> 4-Methylcatechol + CO2 + NADPH + H+ (R05293, EC 1.3.1.67). Catalysed by dihydroxycyclohexadiene carboxylate dehydrogenase: G5B91_12950, G5B91_33240.
Indole-3-acetaldehyde <=> Indole-3-acetate. Indole-3-acetaldehyde + NAD+ + H2O <=> Indole-3-acetate + NADH + H+ (R02678, EC 1.2.1.3). Catalysed by aldehyde dehydrogenase (NAD+): G5B91_06735, G5B91_23065, G5B91_27480, G5B91_32195.
(Indol-3-yl)acetamide <=> Indole-3-acetate. (Indol-3-yl)acetamide + H2O <=> Indole-3-acetate + Ammonia (R03096, EC 3.5.1.4). Catalysed by amidase: G5B91_00860, G5B91_01925, G5B91_13160, G5B91_14520.
3-Indoleacetonitrile <=> Indole-3-acetate. 3-Indoleacetonitrile + 2 H2O <=> Indole-3-acetate + Ammonia (R03093, EC 3.5.5.1). Catalysed by nitrilase: G5B91_15605, G5B91_33185.
4-Hydroxybenzoyl-CoA <=> 4-Hydroxybenzoate. 4-Hydroxybenzoyl-CoA + H2O <=> 4-Hydroxybenzoate + CoA (R01301, EC 3.1.2.23). Catalysed by 4-hydroxybenzoyl-CoA thioesterase: ybgC (G5B91_24490).
Phenylacetyl-CoA <=> Phenylacetic acid. Phenylacetyl-CoA + H2O <=> Phenylacetic acid + CoA (R09840, EC 3.1.2.-). Catalysed by acyl-CoA thioesterase: paaI (G5B91_17200).
3-Oxoadipate <=> 2-Maleylacetate. 3-Oxoadipate + NAD+ <=> 2-Maleylacetate + NADH + H+ (R02988, EC 1.3.1.32). Catalysed by maleylacetate reductase: G5B91_23060.
3-Oxoadipate <=> 2-Maleylacetate. 3-Oxoadipate + NADP+ <=> 2-Maleylacetate + NADPH + H+ (R02989, EC 1.3.1.32). Catalysed by maleylacetate reductase: G5B91_23060.
3,4-Dihydroxyphenylacetaldehyde <=> 3,4-Dihydroxyphenylacetate. 3,4-Dihydroxyphenylacetaldehyde + NAD+ + H2O <=> 3,4-Dihydroxyphenylacetate + NADH + H+ (R03300, EC 1.2.1.39). Catalysed by phenylacetaldehyde dehydrogenase: G5B91_13175, G5B91_17160.
3-Hydroxyanthranilate <=> Cinnavalininate. 2 3-Hydroxyanthranilate + 4 Oxygen <=> Cinnavalininate + 2 Superoxide + 2 Hydrogen peroxide + 2 H+ (R02670, EC 1.11.1.21, 1.11.1.6). Catalysed by catalase: G5B91_03595, G5B91_15830, katE (G5B91_16335), G5B91_19735; catalase-peroxidase: katG.
Nicotinate D-ribonucleotide <=> Nicotinate. Nicotinate D-ribonucleotide + Diphosphate + ADP + Orthophosphate <=> Nicotinate + 5-Phospho-alpha-D-ribose 1-diphosphate + ATP + H2O + H+ (R01724, EC 6.3.4.21). Catalysed by nicotinate phosphoribosyltransferase: pncB (G5B91_06270), pncB (G5B91_29265).
Nicotinate <=> Nicotinamide. Nicotinamide + H2O <=> Nicotinate + Ammonia (R01268, EC 3.5.1.19). Catalysed by nicotinamidase/pyrazinamidase: G5B91_29260.
Nicotinate D-ribonucleotide <=> Deamino-NAD+. Deamino-NAD+ + H2O <=> AMP + Nicotinate D-ribonucleotide (R03004, EC 3.6.1.22, 3.6.1.9). Catalysed by NAD+ diphosphatase: nudC (G5B91_12655); nucleoside triphosphate diphosphatase: mazG.
Nicotinate D-ribonucleotide <=> Nicotinate D-ribonucleoside. Nicotinate D-ribonucleotide + H2O <=> Nicotinate D-ribonucleoside + Orthophosphate (R03346, EC 3.1.3.5). Catalysed by 5'-nucleotidase: G5B91_11775; 5'/3'-nucleotidase: surE.
NAD+ <=> NADP+. ATP + NAD+ <=> ADP + NADP+ (R00104, EC 2.7.1.23). Catalysed by NAD+ kinase: G5B91_22385.
NAD+ <=> NADP+. NADPH + NAD+ <=> NADP+ + NADH (R00112, EC 1.6.1.1). Catalysed by NAD(P) transhydrogenase: sthA (G5B91_21940).
NAD+ <=> Nicotinamide. NAD+ + Histone N6-acetyl-L-lysine + H2O <=> Nicotinamide + Histone-L-lysine + O-Acetyl-ADP-ribose + H+ (R10633, EC 2.3.1.286). Catalysed by NAD-dependent protein deacetylase/lipoamidase: G5B91_15760, G5B91_24860.
NAD+ <=> Nicotinamide. NAD+ + Protein N6-acetyl-L-lysine + H2O <=> Nicotinamide + Protein lysine + O-Acetyl-ADP-ribose + H+ (R10634, EC 2.3.1.286). Catalysed by NAD-dependent protein deacetylase/lipoamidase: G5B91_15760, G5B91_24860.
NAD+ <=> NADP+. NADPH + NAD+ + H+ <=> NADP+ + NADH + H+ (R13176, EC 7.1.1.1). Catalysed by proton-translocating NAD(P)+ transhydrogenase subunit alpha: G5B91_00550, G5B91_00555; proton-translocating NAD(P)+ transhydrogenase subunit beta: G5B91_00545.
dGDP <=> dGTP. dGTP + Pyruvate <=> dGDP + Phosphoenolpyruvate (R01858, EC 2.7.1.40). Catalysed by pyruvate kinase: pyk.
dGDP <=> dGMP. ATP + dGMP <=> ADP + dGDP (R02090, EC 2.7.4.8). Catalysed by guanylate kinase: gmk.
dCDP <=> dCMP. ATP + dCMP <=> ADP + dCDP (R01665, EC 2.7.4.25). Catalysed by CMP/dCMP kinase: cmk.
4-Methyl-2-oxopentanoate <=> L-Leucine. L-Leucine + H2O + NAD+ <=> 4-Methyl-2-oxopentanoate + Ammonia + NADH + H+ (R01088, EC 1.4.1.9). Catalysed by leucine dehydrogenase: G5B91_26365.
Links Enzyme N6-(lipoyl)lysine + 4-Methyl-2-oxopentanoate and [Dihydrolipoyllysine-residue (2-methylpropanoyl)transferase] S-(3-methylbutanoyl)dihydrolipoyllysine. 4-Methyl-2-oxopentanoate + Enzyme N6-(lipoyl)lysine <=> [Dihydrolipoyllysine-residue (2-methylpropanoyl)transferase] S-(3-methylbutanoyl)dihydrolipoyllysine + CO2 (R01702, EC 1.2.4.4). Catalysed by 2-oxoisovalerate dehydrogenase E1 component subunit alpha: G5B91_16165; 2-oxoisovalerate dehydrogenase E1 component subunit beta: G5B91_16160.
GDP-mannose <=> GDP-D-mannuronate. GDP-mannose + H2O + 2 NAD+ <=> GDP-D-mannuronate + 2 NADH + 2 H+ (R00880, EC 1.1.1.132). Catalysed by GDP-mannose 6-dehydrogenase: G5B91_26160.
